386894.6 (emmamglass/ProbioticsAndWomensHealth): genome-scale metabolic model of Streptococcus iniae 9117
File 386894.6.sbml in the GitHub repository emmamglass/ProbioticsAndWomensHealth.

The model has 932 reactions, 1026 metabolites and 666 genes. Metabolites by compartment: cytosol 974, extracellular 52.
The model file names no subsystems; reactions are grouped by the subsystem or pathway that their identifiers have in BiGG, VMH, KEGG or MetaCyc, so a group may be only a fragment of its pathway.

Subsystems (reactions, genes):
- Reactions with no subsystem: 81, 88
- Purine metabolism: 71, 65
- Pyrimidine metabolism: 66, 50
- Exchange and demand reactions: 53, 0
- Transport: 46, 0
- Fatty acid biosynthesis: 37, 13
- Glycolysis / Gluconeogenesis: 27, 40
- Galactose metabolism: 24, 25
- Metabolism of xenobiotics by cytochrome P450: 21, 4
- Fatty acid elongation: 20, 4
- Cysteine and methionine metabolism: 19, 21
- Nicotinate and nicotinamide metabolism: 16, 18
- Pentose phosphate pathway: 16, 28
- Amino sugar and nucleotide sugar metabolism: 15, 19
- Arginine and proline metabolism: 15, 22
- Glycine, serine and threonine metabolism: 14, 19
- Phenylalanine, tyrosine and tryptophan biosynthesis: 14, 20
- Alanine, aspartate and glutamate metabolism: 14, 14
- Starch and sucrose metabolism: 14, 19
- One carbon pool by folate: 13, 12
- Folate biosynthesis: 13, 11
- Fructose and mannose metabolism: 13, 24
- Terpenoid backbone biosynthesis: 13, 12
- Vitamin B6 metabolism: 12, 6
- Lysine biosynthesis: 11, 16
- Valine, leucine and isoleucine degradation: 11, 4
- Pentose and glucuronate interconversions: 11, 10
- Pyruvate metabolism: 10, 22
- Pantothenate and CoA biosynthesis: 10, 7
- Phenylalanine metabolism: 10, 19
- Glycerophospholipid metabolism: 9, 8
- Porphyrin and chlorophyll metabolism: 9, 11
- Drug metabolism - other enzymes: 8, 11
- Methane metabolism: 7, 8
- Glycerolipid metabolism: 7, 11
- Streptomycin biosynthesis: 7, 11
- Peptidoglycan biosynthesis: 7, 9
- Benzoate degradation: 6, 5
- Histidine metabolism: 6, 7
- Ubiquinone and other terpenoid-quinone biosynthesis: 6, 4
- Selenocompound metabolism: 5, 16
- Sulfur metabolism: 5, 6
- Aminobenzoate degradation: 5, 10
- Glutathione metabolism: 5, 5
- Propanoate metabolism: 5, 11
- Riboflavin metabolism: 5, 12
- Glyoxylate and dicarboxylate metabolism: 5, 9
- Nitrogen metabolism: 4, 5
- Inositol phosphate metabolism: 4, 4
- Sphingolipid metabolism: 4, 4
- Drug metabolism - cytochrome P450: 4, 3
- Fatty Acid Degradation: 4, 6
- Xylene degradation: 3, 2
- Tryptophan metabolism: 3, 7
- D-Glutamine and D-glutamate metabolism: 3, 4
- Thiamine metabolism: 3, 3
- D-Alanine metabolism: 3, 6
- Biotin metabolism: 3, 2
- Nitrotoluene degradation: 3, 2
- alpha-Linolenic acid metabolism: 3, 1
- Ascorbate and aldarate metabolism: 2, 9
- Aminoacyl-tRNA biosynthesis: 2, 3
- Styrene degradation: 2, 6
- Chlorocyclohexane and chlorobenzene degradation: 2, 2
- Carbon fixation in photosynthetic organisms: 2, 6
- Caprolactam degradation: 2, 3
- Taurine and hypotaurine metabolism: 2, 5
- Lipopolysaccharide biosynthesis: 2, 2
- Butanoate metabolism: 2, 4
- Cyanoamino acid metabolism: 2, 1
- Phenylpropanoid biosynthesis: 2, 2
- Lipoic acid metabolism: 2, 2
- Naphthalene degradation: 2, 3
- Geraniol degradation: 2, 1
- Arachidonic acid metabolism: 2, 1
- pyoverdine I biosynthesis: 2, 0
- ribose phosphorylation: 1, 1
- enterobacterial common antigen biosynthesis: 1, 1
- Citrate cycle (TCA cycle): 1, 1
- Biosynthesis of ansamycins: 1, 4
- Valine, leucine and isoleucine biosynthesis: 1, 1
- glycerol degradation V: 1, 4
- Lysine degradation: 1, 1
- cyanate degradation: 1, 2
- trehalose degradation I (low osmolarity): 1, 1
- Retinol metabolism: 1, 2
- Carbon fixation pathways in prokaryotes: 1, 1
- pyruvate fermentation to acetate and lactate I: 1, 4
- N-Glycan biosynthesis: 1, 2
- Butirosin and neomycin biosynthesis: 1, 3
- beta-Alanine metabolism: 1, 1
- unsaturated, even numbered fatty acid beta-oxidation: 1, 1
- Synthesis and degradation of ketone bodies: 1, 1
- molybdenum cofactor biosynthesis: 1, 2
- lactose degradation II: 1, 1
- Phosphonate and phosphinate metabolism: 1, 1
- Glycosphingolipid biosynthesis - ganglio series: 1, 1
- superpathway of cytosolic glycolysis (plants), pyruvate dehydrogenase and TCA cycle: 1, 1
- superpathway of (Kdo)2-lipid A biosynthesis: 1, 1
- Chloroalkane and chloroalkene degradation: 1, 3
- Tyrosine metabolism: 1, 3
- Ethylbenzene degradation: 1, 1
- Limonene and pinene degradation: 1, 2
- superpathway of seleno-compound metabolism: 1, 1
- Biosynthesis of unsaturated fatty acids: 1, 2
- Biosynthesis of vancomycin group antibiotics: 1, 1
- citrate lyase activation: 1, 3
- Steroid hormone biosynthesis: 1, 1
- iron reduction and absorption: 1, 0
- L-lysine biosynthesis I: 1, 0
- assimilatory sulfate reduction II: 1, 0
- L-methionine biosynthesis IV (archaea): 1, 0
- nitrogen fixation II (flavodoxin): 1, 0
- nitrite-dependent anaerobic methane oxidation: 1, 0
- hydrogen production I: 1, 0

Biomass reaction Biomass Reaction: 0.4 Protein biosynthesis + 0.15 RNA transcription + 0.05 DNA replication + 0.05 Lipid + 0.2 Cofactor Pool + 20 H2O + 20 ATP => Biomass + 20 ADP + 20 Phosphate